Pathway: Nucleotide excision repair - Lactococcus lactis subsp. lactis KLDS 4.0325
KEGG pathway lld03420
Organism: Lactococcus lactis subsp. lactis KLDS 4.0325 (Prokaryotes > Bacteria > Bacilli > Lactococcus)
The steps and any description are KEGG's general ones. This genome's genes are matched to them by orthology.
Class: Genetic Information Processing > Replication and repair

Genes
  mfd (P620_00075): transcription-repair coupling factor [K03723; EC 5.6.2.4]
  P620_10280: excinuclease ABC subunit UvrA [K03701]
  P620_03225: excinuclease ABC subunit UvrB [K03702]
  P620_04555: excinuclease ABC subunit UvrC [K03703]
  pcrA (P620_06080): DNA helicase PcrA [K03657; EC 5.6.2.4]
  polA (P620_12595): DNA polymerase I [K02335; EC 2.7.7.7]
  ligA (P620_02625): NAD-dependent DNA ligase LigA [K01972; EC 6.5.1.2]
